anteiso-branched-chain fatty acid biosynthesis in an organism or community that the file does not name
Subsystem of CG (cumbof/muODE), a genome-scale metabolic model of an organism or community that the file does not name. It holds 90 reactions and 16 genes.

- 2-Oxoglutarate + L-Leucine ⇌ L-Glutamate + 4MOP in the cytosol. L-Leucine:2-oxoglutarate aminotransferase (EC 2.6.1.42), encoded by CP102272_1_347 or CP102272_1_544.
- 2-Oxoglutarate + L-Valine ⇌ L-Glutamate + 3-Methyl-2-oxobutanoate in the cytosol. L-Valine:2-oxoglutarate aminotransferase (EC 2.6.1.42), encoded by CP102272_1_347 or CP102272_1_544.
- 2-Oxoglutarate + L-Isoleucine ⇌ L-Glutamate + 3MOP in the cytosol. L-Isoleucine:2-oxoglutarate aminotransferase (EC 2.6.1.42), encoded by CP102272_1_347 or CP102272_1_544.
- NAD + CoA + 3MOP → CO2 + NADH + 2-Methylbutyryl-CoA in the cytosol. (S)-3-methyl-2-oxopentanoate:NAD+ 2-oxidoreductase (CoA-methylbutanoylating) (EC 1.2.1.25), encoded by CP102272_1_123 or CP102272_1_2258 or CP102272_1_4683 or CP102272_1_58.
- NAD + CoA + 3-Methyl-2-oxobutanoate → CO2 + NADH + Isobutyryl-CoA in the cytosol. 3-methyl-2-oxobutanoate:NAD+ oxidoreductase (CoA-mehtylpropanoylating) (EC 1.2.1.25), encoded by CP102272_1_123 or CP102272_1_2258 or CP102272_1_4683 or CP102272_1_58.
- NAD + CoA + 4MOP → CO2 + NADH + Isovaleryl-CoA in the cytosol. 4-methyl-2-oxopentanoate:NAD+ oxidoreductase (CoA-mehtylpropanoylating) (EC 1.2.1.25), encoded by CP102272_1_123 or CP102272_1_2258 or CP102272_1_4683 or CP102272_1_58.
- H+ + NADH + (2E)-Dodecenoyl-[acp] → NAD + Dodecanoyl-ACP in the cytosol. Dodecanoyl-[acyl-carrier protein]:malonyl-CoA C-acyltransferase(decarboxylating, oxoacyl- and enoyl-reducing) (EC 1.3.1.9), encoded by CP102272_1_292 or CP102272_1_3708 or CP102272_1_5391.
- H+ + Dodecanoyl-ACP + Malonyl-acyl-carrierprotein- → CO2 + 3-oxotetradecanoyl-acp + ACP in the cytosol. dodecanoyl-[acyl-carrier-protein]:malonyl-[acyl-carrier-protein] C-acyltransferase (decarboxylating) (EC 2.3.1.179, 2.3.1.41), encoded by CP102272_1_292 or CP102272_1_3708 or CP102272_1_5388 or CP102272_1_5389 or CP102272_1_5393.
- NADP + HMA ⇌ H+ + NADPH + 3-oxotetradecanoyl-acp in the cytosol. (3R)-3-Hydroxytetradecanoyl-[acyl-carrier-protein]:NADP+ oxidoreductase (EC 1.1.1.100), encoded by CP102272_1_292 or CP102272_1_3708 or CP102272_1_5389.
- H2O + Dodecanoyl-ACP → H+ + ACP + ddca in the cytosol. Dodecanoyl-[acyl-carrier-protein] hydrolase (EC 3.1.2.21), encoded by CP102272_1_2417 or CP102272_1_2971 or CP102272_1_3204 or CP102272_1_5317.
- (R)-3-Hydroxybutanoyl-[acyl-carrier protein] → H2O + But-2-enoyl-[acyl-carrier protein] in the cytosol. (3R)-3-Hydroxybutanoyl-[acyl-carrier-protein] hydro-lyase (EC 4.2.1.59), no gene assigned.
- H+ + NADH + But-2-enoyl-[acyl-carrier protein] → NAD + Butyryl-ACP in the cytosol. Butyryl-[acyl-carrier protein]:malonyl-CoA C-acyltransferase(decarboxylating, oxoacyl- and enoyl-reducing) (EC 1.3.1.9), encoded by CP102272_1_292 or CP102272_1_3708 or CP102272_1_5391.
- H+ + Butyryl-ACP + Malonyl-acyl-carrierprotein- → CO2 + 3-Oxohexanoyl-[acp] + ACP in the cytosol. butyryl-[acyl-carrier protein]:malonyl-[acyl-carrier-protein] C-acyltransferase (decarboxylating) (EC 2.3.1.179, 2.3.1.41), encoded by CP102272_1_292 or CP102272_1_3708 or CP102272_1_5388 or CP102272_1_5389 or CP102272_1_5393.
- NADP + D-3-Hydroxyhexanoyl-[acp] ⇌ H+ + NADPH + 3-Oxohexanoyl-[acp] in the cytosol. (3R)-3-Hydroxyhexanoyl-[acyl-carrier-protein]:NADP+ oxidoreductase (EC 1.1.1.100), encoded by CP102272_1_292 or CP102272_1_3708 or CP102272_1_5389.
- H+ + NADPH + But-2-enoyl-[acyl-carrier protein] → NADP + Butyryl-ACP in the cytosol. Butyryl-[acyl-carrier protein]:malonyl-CoA C-acyltransferase(decarboxylating, oxoacyl- and enoyl-reducing and thioester-hydrolysing) (EC 1.3.1.10, 1.3.1.104, 1.3.1.39), encoded by CP102272_1_5391.
- (R)-3-Hydroxyacyl-[acyl-carrier protein] ⇌ H2O + But-2-enoyl-[acyl-carrier protein] in the cytosol. 3-hydroxyacyl-[acyl-carrier-protein] dehydratase (n-C4:0) (EC 4.2.1.59), no gene assigned.
- D-3-Hydroxyhexanoyl-[acp] ⇌ H2O + (2E)-Hexenoyl-[acp] in the cytosol. (3R)-3-Hydroxybutanoyl-[acyl-carrier-protein] hydro-lyase (EC 2.3.1.85, 2.3.1.86), encoded by CP102272_1_292 or CP102272_1_3708 or CP102272_1_5389.
- H+ + NADH + (2E)-Hexenoyl-[acp] → NAD + Hexanoyl-ACP in the cytosol. Hexanoyl-[acyl-carrier protein]:malonyl-CoA C-acyltransferase(decarboxylating, oxoacyl- and enoyl-reducing) (EC 1.3.1.9), encoded by CP102272_1_292 or CP102272_1_3708 or CP102272_1_5391.
- H+ + Hexanoyl-ACP + Malonyl-acyl-carrierprotein- → CO2 + 3-oxooctanoyl-acp + ACP in the cytosol. hexanoyl-[acyl-carrier protein]:malonyl-[acyl-carrier-protein] C-acyltransferase (decarboxylating) (EC 2.3.1.179, 2.3.1.41), encoded by CP102272_1_292 or CP102272_1_3708 or CP102272_1_5388 or CP102272_1_5389 or CP102272_1_5393.
- NADP + (R)-3-Hydroxyoctanoyl-[acyl-carrier protein] ⇌ H+ + NADPH + 3-oxooctanoyl-acp in the cytosol. (3R)-3-Hydroxyoctanoyl-[acyl-carrier-protein]:NADP+ oxidoreductase (EC 1.1.1.100), encoded by CP102272_1_292 or CP102272_1_3708 or CP102272_1_5389.
- H+ + NADPH + (2E)-Hexenoyl-[acp] → NADP + Hexanoyl-ACP in the cytosol. Hexanoyl-[acyl-carrier protein]:oxoacyl- and enoyl-reducing and thioester-hydrolysing) (EC 2.3.1.85, 2.3.1.86), encoded by CP102272_1_292 or CP102272_1_3708 or CP102272_1_5391.
- R-3-hydroxypalmitoyl-acyl-carrierprotein- ⇌ H2O + (2E)-Hexadecenoyl-[acp] in the cytosol. (3R)-3-Hydroxypalmitoyl-[acyl-carrier-protein] hydro-lyase (EC 2.3.1.85, 2.3.1.86), encoded by CP102272_1_292 or CP102272_1_3708 or CP102272_1_5389.
- H+ + NADH + (2E)-Hexadecenoyl-[acp] → NAD + hexadecanoyl-acp in the cytosol. Hexadecanoyl-[acyl-carrier protein]:malonyl-CoA C-acyltransferase(decarboxylating, oxoacyl- and enoyl-reducing) (EC 1.3.1.9), encoded by CP102272_1_292 or CP102272_1_3708 or CP102272_1_5391.
- H+ + NADPH + (2E)-Hexadecenoyl-[acp] → NADP + hexadecanoyl-acp in the cytosol. Hexadecanoyl-[acyl-carrier protein:malonyl-CoA C-acyltransferase(decarboxylating, oxoacyl- and enoyl-reducing and thioester-hydrolysing) (EC 2.3.1.85, 2.3.1.86), encoded by CP102272_1_292 or CP102272_1_3708 or CP102272_1_5391.
- H+ + NADH + (2E)-Hexadecenoyl-[acp] → NAD + Palmitoyl-ACP in the cytosol. trans hexadecenoyl-[acp] reductase (EC 1.3.1.9), encoded by CP102272_1_5391.
- H+ + NADPH + (2E)-Hexadecenoyl-[acp] ⇌ NADP + Palmitoyl-ACP in the cytosol. trans hexadecenoyl-[acp] reductase (NADPH, B-specific) (EC 1.3.1.10, 1.3.1.104, 1.3.1.39), encoded by CP102272_1_5391.
- (R)-3-Hydroxyoctanoyl-[acyl-carrier protein] → H2O + (2E)-Octenoyl-[acp] in the cytosol. (3R)-3-Hydroxybutanoyl-[acyl-carrier-protein] hydro-lyase (EC 2.3.1.85, 2.3.1.86), encoded by CP102272_1_292 or CP102272_1_3708 or CP102272_1_5389.
- H+ + NADH + (2E)-Octenoyl-[acp] → NAD + Octanoyl-ACP in the cytosol. Octanoyl-[acyl-carrier protein]:malonyl-CoA C-acyltransferase(decarboxylating, oxoacyl- and enoyl-reducing) (EC 1.3.1.9), encoded by CP102272_1_292 or CP102272_1_3708 or CP102272_1_5391.
- H+ + Octanoyl-ACP + Malonyl-acyl-carrierprotein- → CO2 + 3-oxodecanoyl-acp + ACP in the cytosol. Octanoyl-[acyl-carrier protein]:malonyl-[acyl-carrier-protein] C-acyltransferase (decarboxylating) (EC 2.3.1.179, 2.3.1.41), encoded by CP102272_1_292 or CP102272_1_3708 or CP102272_1_5388 or CP102272_1_5389 or CP102272_1_5393.
- H+ + NADPH + 3-oxodecanoyl-acp → NADP + (R)-3-Hydroxydecanoyl-[acyl-carrier protein] in the cytosol. (3R)-3-Hydroxydecanoyl-[acyl-carrier-protein]:NADP+ oxidoreductase (EC 1.1.1.100), encoded by CP102272_1_292 or CP102272_1_3708 or CP102272_1_5389.
- (R)-3-Hydroxydecanoyl-[acyl-carrier protein] ⇌ H2O + (2E)-Decenoyl-[acp] in the cytosol. (3R)-3-Hydroxybutanoyl-[acyl-carrier-protein] hydro-lyase (EC 2.3.1.85, 2.3.1.86), encoded by CP102272_1_292 or CP102272_1_3708 or CP102272_1_5389.
- H+ + NADH + (2E)-Decenoyl-[acp] → NAD + Decanoyl-ACP in the cytosol. Decanoyl-[acyl-carrier protein]:malonyl-CoA C-acyltransferase(decarboxylating, oxoacyl- and enoyl-reducing) (EC 1.3.1.9), encoded by CP102272_1_292 or CP102272_1_3708 or CP102272_1_5391.
- H+ + Decanoyl-ACP + Malonyl-acyl-carrierprotein- → CO2 + 3-oxododecanoyl-acp + ACP in the cytosol. Decanoyl-[acyl-carrier protein]:malonyl-[acyl-carrier-protein] C-acyltransferase (decarboxylating) (EC 2.3.1.179, 2.3.1.41), encoded by CP102272_1_292 or CP102272_1_3708 or CP102272_1_5388 or CP102272_1_5389 or CP102272_1_5393.
- NADP + D-3-Hydroxydodecanoyl-[acp] ⇌ H+ + NADPH + 3-oxododecanoyl-acp in the cytosol. (3R)-3-Hydroxydodecanoyl-[acyl-carrier-protein]:NADP+ oxidoreductase (EC 1.1.1.100), encoded by CP102272_1_292 or CP102272_1_3708 or CP102272_1_5389.
- H2O + Decanoyl-ACP → H+ + ACP + Decanoate in the cytosol. fatty-acyl-ACP hydrolase (EC 3.1.2.14), no gene assigned.
- H+ + NADPH + (2E)-Decenoyl-[acp] → NADP + Decanoyl-ACP in the cytosol. Decanoyl-[acyl-carrier protein]:malonyl-CoA C-acyltransferase(decarboxylating, oxoacyl- and enoyl-reducing and thioester-hydrolysing) (EC 2.3.1.85, 2.3.1.86), encoded by CP102272_1_292 or CP102272_1_3708 or CP102272_1_5391.
- H2O + Octanoyl-ACP → H+ + ACP + octanoate in the cytosol. fatty-acyl-ACP hydrolase (EC 3.1.2.14), no gene assigned.
- H+ + NADPH + (2E)-Octenoyl-[acp] → NADP + Octanoyl-ACP in the cytosol. Octanoyl-[acyl-carrier protein]:malonyl-CoA C-acyltransferase(decarboxylating, oxoacyl- and enoyl-reducing and thioester-hydrolysing) (EC 2.3.1.85, 2.3.1.86), encoded by CP102272_1_292 or CP102272_1_3708 or CP102272_1_5391.
- HMA ⇌ H2O + (2E)-Tetradecenoyl-[acp] in the cytosol. (3R)-3-Hydroxypalmitoyl-[acyl-carrier-protein] hydro-lyase (EC 2.3.1.85, 2.3.1.86), encoded by CP102272_1_292 or CP102272_1_3708 or CP102272_1_5389.
- H+ + NADH + (2E)-Tetradecenoyl-[acp] → NAD + Myristoyl-ACP in the cytosol. Tetradecanoyl-[acyl-carrier protein]:malonyl-CoA C-acyltransferase(decarboxylating, oxoacyl- and enoyl-reducing) (EC 1.3.1.9), encoded by CP102272_1_292 or CP102272_1_3708 or CP102272_1_5391.
- H+ + Myristoyl-ACP + Malonyl-acyl-carrierprotein- → CO2 + 3-oxohexadecanoyl-acp + ACP in the cytosol. Tetradecanoyl-[acyl-carrier protein]:malonyl-[acyl-carrier-protein] C-acyltransferase (decarboxylating) (EC 2.3.1.179, 2.3.1.41), encoded by CP102272_1_292 or CP102272_1_3708 or CP102272_1_5388 or CP102272_1_5389 or CP102272_1_5393.
- NADP + R-3-hydroxypalmitoyl-acyl-carrierprotein- ⇌ H+ + NADPH + 3-oxohexadecanoyl-acp in the cytosol. (3R)-3-Hydroxypalmitoyl-[acyl-carrier-protein]:NADP+ oxidoreductase (EC 1.1.1.100), encoded by CP102272_1_292 or CP102272_1_3708 or CP102272_1_5389.
- H2O + Myristoyl-ACP → H+ + ACP + Myristic acid in the cytosol. fatty-acyl-ACP hydrolase (EC 3.1.2.14), no gene assigned.
- H+ + NADPH + (2E)-Tetradecenoyl-[acp] → NADP + Myristoyl-ACP in the cytosol. Tetradecanoyl-[acyl-carrier protein]:malonyl-CoA C-acyltransferase(decarboxylating, oxoacyl- and enoyl-reducing and thioester-hydrolysing) (EC 2.3.1.85, 2.3.1.86), encoded by CP102272_1_292 or CP102272_1_3708 or CP102272_1_5391.
- NADP + (R)-3-Hydroxybutanoyl-[acyl-carrier protein] ⇌ H+ + NADPH + Acetoacetyl-ACP in the cytosol. (3R)-3-Hydroxybutanoyl-[acyl-carrier protein]:NADP+ oxidoreductase (EC 1.1.1.100), encoded by CP102272_1_292 or CP102272_1_3708 or CP102272_1_5389.
- H+ + Malonyl-acyl-carrierprotein- + Acetyl-ACP → CO2 + Acetoacetyl-ACP + ACP in the cytosol. Acyl-[acyl-carrier-protein]:malonyl-[acyl-carrier-protein] C-acyltransferase (decarboxylating) (EC 2.3.1.179, 2.3.1.41), encoded by CP102272_1_292 or CP102272_1_3708 or CP102272_1_5388 or CP102272_1_5389 or CP102272_1_5393.
- H+ + NADPH + (2E)-Dodecenoyl-[acp] → NADP + Dodecanoyl-ACP in the cytosol. Dodecanoyl-[acyl-carrier protein]: malonyl-CoA C-acyltransferase(decarboxylating, oxoacyl- and enoyl-reducing and thioester-hydrolysing) (EC 2.3.1.85, 2.3.1.86), encoded by CP102272_1_292 or CP102272_1_3708 or CP102272_1_5391.
- H+ + NADPH + 4-methyl-3-oxo-hexanoyl-ACP ⇌ NADP + 4-methyl-3-hydroxy-hexanoyl-ACP in the cytosol. 4-methyl-3-oxo-hexanoyl-ACP:NADP+ oxidoreductase (EC 1.1.1.100), encoded by CP102272_1_5389.
- H+ + NADPH + 6-methyl-3-oxo-octanoyl-ACP ⇌ NADP + 6-methyl-3-hydroxy-octanoyl-ACP in the cytosol. 6-methyl-3-oxo-octanoyl-ACP:NADP+ oxidoreductase (EC 1.1.1.100), encoded by CP102272_1_5389.
- H+ + NADPH + 8-methyl-3-oxo-decanoyl-ACP ⇌ NADP + 8-methyl-3-hydroxy-decanoyl-ACP in the cytosol. 8-methyl-3-oxo-decanoyl-ACP:NADP+ oxidoreductase (EC 1.1.1.100), encoded by CP102272_1_5389.
- H+ + NADPH + 10-methyl-3-oxo-dodecanoyl-ACP ⇌ NADP + 10-methyl-3-hydroxy-dodecanoyl-ACP in the cytosol. 10-methyl-3-oxo-dodecanoyl-ACP:NADP+ oxidoreductase (EC 1.1.1.100), encoded by CP102272_1_5389.
- H+ + NADPH + 12-methyl-3-oxo-tetra-decanoyl-ACP ⇌ NADP + 12-methyl-3-hydroxy-tetra-decanoyl-ACP in the cytosol. 12-methyl-3-oxo-tetra-decanoyl-ACP:NADP+ oxidoreductase (EC 1.1.1.100), encoded by CP102272_1_5389.
- H+ + NADPH + 14-methyl-3-oxo-hexa-decanoyl-ACP ⇌ NADP + 14-methyl-3-hydroxy-hexa-decanoyl-ACP in the cytosol. 14-methyl-3-oxo-hexa-decanoyl-ACP:NADP+ oxidoreductase (EC 1.1.1.100), encoded by CP102272_1_5389.
- H+ + NADPH + 5-methyl-3-oxo-hexanoyl-ACP ⇌ NADP + 5-methyl-3-hydroxy-hexanoyl-ACP in the cytosol. 5-methyl-3-oxo-hexanoyl-ACP:NADP+ oxidoreductase (EC 1.1.1.100), encoded by CP102272_1_5389.
- H+ + NADPH + 7-methyl-3-oxo-octanoyl-ACP ⇌ NADP + 7-methyl-3-hydroxy-octanoyl-ACP in the cytosol. 7-methyl-3-oxo-octanoyl-ACP:NADP+ oxidoreductase (EC 1.1.1.100), encoded by CP102272_1_5389.
- H+ + NADPH + 9-methyl-3-oxo-decanoyl-ACP ⇌ NADP + 9-methyl-3-hydroxy-decanoyl-ACP in the cytosol. 9-methyl-3-oxo-decanoyl-ACP:NADP+ oxidoreductase (EC 1.1.1.100), encoded by CP102272_1_5389.
- H+ + NADPH + 11-methyl-3-oxo-dodecanoyl-ACP ⇌ NADP + 11-methyl-3-hydroxy-dodecanoyl-ACP in the cytosol. 11-methyl-3-oxo-dodecanoyl-ACP:NADP+ oxidoreductase (EC 1.1.1.100), encoded by CP102272_1_5389.
- H+ + NADPH + 13-methyl-3-oxo-tetra-decanoyl-ACP ⇌ NADP + 13-methyl-3-hydroxy-tetra-decanoyl-ACP in the cytosol. 13-methyl-3-oxo-tetra-decanoyl-ACP:NADP+ oxidoreductase (EC 1.1.1.100), encoded by CP102272_1_5389.
- H+ + NADPH + 15-methyl-3-oxo-hexa-decanoyl-ACP ⇌ NADP + 15-methyl-3-hydroxy-hexa-decanoyl-ACP in the cytosol. 15-methyl-3-oxo-hexa-decanoyl-ACP:NADP+ oxidoreductase (EC 1.1.1.100), encoded by CP102272_1_5389.
- H+ + NADPH + 4-methyl-3-oxo-pentanoyl-ACP ⇌ NADP + 4-methyl-3-hydroxy-pentanoyl-ACP in the cytosol. 4-methyl-3-oxo-pentanoyl-ACP:NADP+ oxidoreductase (EC 1.1.1.100), encoded by CP102272_1_5389.
- H+ + NADPH + 6-methyl-3-oxo-heptanoyl-ACP ⇌ NADP + 6-methyl-3-hydroxy-heptanoyl-ACP in the cytosol. 6-methyl-3-oxo-heptanoyl-ACP:NADP+ oxidoreductase (EC 1.1.1.100), encoded by CP102272_1_5389.
- H+ + NADPH + 8-methyl-3-oxo-nonanoyl-ACP ⇌ NADP + 8-methyl-3-hydroxy-nonanoyl-ACP in the cytosol. 8-methyl-3-oxo-nonanoyl-ACP:NADP+ oxidoreductase (EC 1.1.1.100), encoded by CP102272_1_5389.
- H+ + NADPH + 10-methyl-3-oxo-undecanoyl-ACP ⇌ NADP + 10-methyl-3-hydroxy-undecanoyl-ACP in the cytosol. 10-methyl-3-oxo-undecanoyl-ACP:NADP+ oxidoreductase (EC 1.1.1.100), encoded by CP102272_1_5389.
- H+ + NADPH + 12-methyl-3-oxo-tridecanoyl-ACP ⇌ NADP + 12-methyl-3-hydroxy-tridecanoyl-ACP in the cytosol. 12-methyl-3-oxo-tridecanoyl-ACP:NADP+ oxidoreductase (EC 1.1.1.100), encoded by CP102272_1_5389.
- H+ + NADPH + 14-methyl-3-oxo-pentadecanoyl-ACP ⇌ NADP + 14-methyl-3-hydroxy-pentadecanoyl-ACP in the cytosol. 14-methyl-3-oxo-pentadecanoyl-ACP:NADP+ oxidoreductase (EC 1.1.1.100), encoded by CP102272_1_5389.
- H+ + NADPH + 3-Oxooctodecanoyl-ACP ⇌ NADP + 3-Hydroxyoctodecanoyl-ACP in the cytosol. 3-Hydroxyoctodecanoyl-ACP:NADP+ oxidoreductase (EC 1.1.1.100), encoded by CP102272_1_5389.
- H+ + NADH + trans-2,3-Dehydroacyl-[acyl-carrier protein] → NAD + Acyl-[acyl-carrier protein] in the cytosol. acyl-[acyl-carrier-protein]:NAD+ oxidoreductase (EC 1.3.1.9), encoded by CP102272_1_5391.
- H+ + NADPH + trans-2,3-Dehydroacyl-[acyl-carrier protein] → NADP + Acyl-[acyl-carrier protein] in the cytosol. Acyl-[acyl-carrier protein]:NADP+ oxidoreductase (A-specific) (EC 1.3.1.10, 1.3.1.104, 1.3.1.39), encoded by CP102272_1_5391.
- R-3-hydroxypalmitoyl-acyl-carrierprotein- ⇌ H2O + 2-Hexadecenoyl-[acyl-carrier protein] in the cytosol. (3R)-3-Hydroxypalmitoyl-[acyl-carrier protein] hydro-lyase (EC 4.2.1.59), no gene assigned.
- H+ + NADH + (2E)-Octadecenoyl-[acp] → NAD + Stearoyl-[acyl-carrier protein] in the cytosol. rxn07579 (EC 1.3.1.9), encoded by CP102272_1_5391.
- H2O + Stearoyl-[acyl-carrier protein] → H+ + ACP + ocdca in the cytosol. RXN-9548 (EC 3.1.2.14), no gene assigned.
- H+ + NADPH + 3-oxo-cis-dodec-5-enoyl-[acyl-carrier protein] ⇌ NADP + (R)-3-hydroxy-cis-dodec-5-enoyl-[acyl-carrier protein] in the cytosol. 3-oxoacyl-[acyl-carrier-protein] reductase (n-C12:1) (EC 1.1.1.100), encoded by CP102272_1_5389.
- (R)-3-hydroxy-cis-dodec-5-enoyl-[acyl-carrier protein] → H2O + trans-3-cis-5-dodecenoyl-[acyl-carrier protein] in the cytosol. 3-hydroxyacyl-[acyl-carrier-protein] dehydratase (n-C12:1) (EC 4.2.1.59), no gene assigned.
- H+ + NADH + trans-3-cis-5-dodecenoyl-[acyl-carrier protein] ⇌ NAD + cis-dodec-5-enoyl-[acyl-carrier protein] in the cytosol. enoyl-[acyl-carrier-protein] reductase (NADH) (n-C12:1) (EC 1.3.1.9), encoded by CP102272_1_5391.
- H+ + NADPH + trans-3-cis-5-dodecenoyl-[acyl-carrier protein] ⇌ NADP + cis-dodec-5-enoyl-[acyl-carrier protein] in the cytosol. enoyl-[acyl-carrier-protein] reductase (NADPH) (n-C12:1) (EC 1.3.1.10, 1.3.1.104, 1.3.1.39), encoded by CP102272_1_5391.
- H+ + NADPH + 3-oxo-cis-myristol-7-eoyl-[acyl-carrier protein] ⇌ NADP + (R)-3-hydroxy-cis-myristol-7-eoyl-[acyl-carrier protein] in the cytosol. 3-oxoacyl-[acyl-carrier-protein] reductase (n-C14:1) (EC 1.1.1.100), encoded by CP102272_1_5389.
- (R)-3-hydroxy-cis-myristol-7-eoyl-[acyl-carrier protein] → H2O + trans-3-cis-7-myristoleoyl-[acyl-carrier protein] in the cytosol. 3-hydroxyacyl-[acyl-carrier-protein] dehydratase (n-C14:1) (EC 4.2.1.59), no gene assigned.
- H+ + NADH + trans-3-cis-7-myristoleoyl-[acyl-carrier protein] ⇌ NAD + Tetradecenoyl-ACP in the cytosol. enoyl-[acyl-carrier-protein] reductase (NADH) (n-C14:1) (EC 1.3.1.9), encoded by CP102272_1_5391.
- H+ + NADPH + trans-3-cis-7-myristoleoyl-[acyl-carrier protein] ⇌ NADP + Tetradecenoyl-ACP in the cytosol. enoyl-[acyl-carrier-protein] reductase (NADPH) (n-C14:1) (EC 1.3.1.10, 1.3.1.104, 1.3.1.39), encoded by CP102272_1_5391.
- H+ + NADPH + 3-oxo-cis-palm-9-eoyl-[acyl-carrier protein] ⇌ NADP + (R)-3-hydroxy-cis-palm-9-eoyl-[acyl-carrier protein] in the cytosol. 3-oxoacyl-[acyl-carrier-protein] reductase (n-C16:1) (EC 1.1.1.100), encoded by CP102272_1_5389.
- (R)-3-hydroxy-cis-palm-9-eoyl-[acyl-carrier protein] → H2O + trans-3-cis-9-palmitoleoyl-[acyl-carrier protein] in the cytosol. 3-hydroxyacyl-[acyl-carrier-protein] dehydratase (n-C16:1) (EC 4.2.1.59), no gene assigned.
- H+ + NADH + trans-3-cis-9-palmitoleoyl-[acyl-carrier protein] ⇌ NAD + Hexadecenoyl-ACP in the cytosol. enoyl-[acyl-carrier-protein] reductase (NADH) (n-C16:1) (EC 1.3.1.9), encoded by CP102272_1_5391.
- H+ + NADPH + trans-3-cis-9-palmitoleoyl-[acyl-carrier protein] ⇌ NADP + Hexadecenoyl-ACP in the cytosol. enoyl-[acyl-carrier-protein] reductase (NADPH) (n-C16:1) (EC 1.3.1.10, 1.3.1.104, 1.3.1.39), encoded by CP102272_1_5391.
- H+ + NADPH + 3-Oxooctadecanoyl-[acyl-carrier protein] ⇌ NADP + R-3-Hydroxyoctadecanoyl-acyl-carrierprotein- in the cytosol. 3-oxoacyl-[acyl-carrier-protein] reductase (n-C18:0) (EC 1.1.1.100), encoded by CP102272_1_5389.
- R-3-Hydroxyoctadecanoyl-acyl-carrierprotein- → H2O + trans-octadec-2-enoyl-[acyl-carrier protein] in the cytosol. 3-hydroxyacyl-[acyl-carrier-protein] dehydratase (n-C18:0) (EC 4.2.1.59), no gene assigned.
- H+ + NADPH + 3-oxo-cis-vacc-11-enoyl-[acyl-carrier protein] ⇌ NADP + (R)-3-hydroxy-cis-vacc-11-enoyl-[acyl-carrier protein] in the cytosol. 3-oxoacyl-[acyl-carrier-protein] reductase (n-C18:1) (EC 1.1.1.100), encoded by CP102272_1_5389.
- (R)-3-hydroxy-cis-vacc-11-enoyl-[acyl-carrier protein] → H2O + trans-3-cis-11-vacceoyl-[acyl-carrier protein] in the cytosol. 3-hydroxyacyl-[acyl-carrier-protein] dehydratase (n-C18:1) (EC 4.2.1.59), no gene assigned.
- H+ + NADH + trans-3-cis-11-vacceoyl-[acyl-carrier protein] ⇌ NAD + Octadecenoyl-ACP in the cytosol. enoyl-[acyl-carrier-protein] reductase (NADH) (n-C18:1) (EC 1.3.1.9), encoded by CP102272_1_5391.
- H+ + NADPH + trans-3-cis-11-vacceoyl-[acyl-carrier protein] ⇌ NADP + Octadecenoyl-ACP in the cytosol. enoyl-[acyl-carrier-protein] reductase (NADPH) (n-C18:1) (EC 1.3.1.10, 1.3.1.104, 1.3.1.39), encoded by CP102272_1_5391.
- H2O + Octadecanoyl-ACP → H+ + ACP + ocdca in the cytosol. fatty-acyl-ACP hydrolase (EC 3.1.2.14), no gene assigned.

Genes: CP102272_1_347, CP102272_1_544, CP102272_1_123, CP102272_1_2258, CP102272_1_4683, CP102272_1_58, CP102272_1_292, CP102272_1_3708, CP102272_1_5391, CP102272_1_5389, CP102272_1_5388, CP102272_1_5393, CP102272_1_2417, CP102272_1_2971, CP102272_1_3204, CP102272_1_5317